One subsystem of 1496.3138.PATRIC.KEGGprot.bhi (csbl/cdifficile_diet_interactions), a genome-scale metabolic model of an organism or community that the file does not name: 14 reactions and 14 genes.
The model file names no subsystems; reactions are grouped by the subsystem or pathway that their identifiers have in BiGG, VMH, KEGG or MetaCyc, so a group may be only a fragment of its pathway.
Gene identifiers with a prefix, such as cdf:CD630_00480, appear to be sequence matches in KEGG and can belong to other species.

- 2-C-methyl-D-erythritol2-4-cyclodiphosphate + CMP -> 2-phospho-4--cytidine5-diphospho-2-C-methyl-D-erythritol in the cytosol. 2-C-methyl-D-erythritol 2,4-cyclodiphosphate synthase (EC 4.6.1.12), encoded by cdf:CD630_00480.
- 4--cytidine5-diphospho-2-C-methyl-D-erythritol + ATP <-> ADP + H+ + 2-phospho-4--cytidine5-diphospho-2-C-methyl-D-erythritol in the cytosol. Cdp-Me Kinase (EC 2.7.1.148), encoded by cdf:CD630_35660.
- 2-C-methyl-D-erythritol4-phosphate + NADP <-> 1-deoxy-D-xylulose5-phosphate + NADPH + H+ in the cytosol. 1-Deoxy-D-xylulose-5-phosphate isomeroreductase (EC 1.1.1.267), encoded by cdc:CD196_1994 or psim:KR76_10670.
- 2 H+ + 2-C-methyl-D-erythritol2-4-cyclodiphosphate + 2 Reducedferredoxin <-> H2O + 1-Hydroxy-2-methyl-2-butenyl 4-diphosphate + 2 Oxidizedferredoxin in the cytosol. (E)-4-hydroxy-3-methylbut-2-en-1-yl-diphosphate:oxidized ferredoxin (EC 1.17.7.1), encoded by cdf:CD630_21280.
- 1-Hydroxy-2-methyl-2-butenyl 4-diphosphate + NADH + H+ -> DMAPP + H2O + NAD in the cytosol. (E)-4-hydroxy-3-methylbut-2-en-1-yl diphosphate reductase (EC 1.17.1.2), encoded by cdf:CD630_18180 or tfr:BR63_04245 or sth:STH1670.
- Isopentenyldiphosphate <-> DMAPP in the cytosol. Isopentenylpyrophosphate Isomerase (EC 5.3.3.2), encoded by mcol:MCOLE_v1c04920.
- Isopentenyldiphosphate + DMAPP -> PPi + H+ + Geranyldiphosphate in the cytosol. (2E,6E)-farnesyl diphosphate synthetase (EC 2.5.1.1), encoded by cdf:CD630_12050.
- Geranyldiphosphate + Isopentenyldiphosphate -> PPi + H+ + Farnesyldiphosphate in the cytosol. (2E,6E)-farnesyl diphosphate synthase (EC 2.5.1.10), encoded by cdf:CD630_12050.
- Farnesyldiphosphate + 4 Isopentenyldiphosphate -> all-trans-Heptaprenyl diphosphate + 4 PPi + 4 H+ in the cytosol. Heppp Synthase (EC 2.5.1.30), encoded by sth:STH903 or cdf:CD630_32720.
- Isopentenyldiphosphate + Farnesyldiphosphate -> PPi + H+ + Geranylgeranyl diphosphate in the cytosol. Trans,Trans-Farnesyl-Diphosphate:Isopentenyl-Diphosphate Farnesyltranstransferase (EC 2.5.1.29), encoded by cdf:CD630_12050.
- NADPH + H+ + 1-Hydroxy-2-methyl-2-butenyl 4-diphosphate -> H2O + NADP + Isopentenyldiphosphate in the cytosol. (E)-4-hydroxy-3-methylbut-2-en-1-yl diphosphate reductase (EC 1.17.1.2), encoded by cdf:CD630_18180 or tfr:BR63_04245 or sth:STH1670.
- 7 Isopentenyldiphosphate + trans,trans,cis-Geranylgeranyl diphosphate -> Bactoprenyl diphosphate + 7 PPi + 7 H+ in the cytosol. Di-Trans,Poly-Cis-Decaprenyl-Diphosphate:Isopentenyl-Diphosphate (EC 2.5.1.31), encoded by cdf:CD630_21360 or cdf:CD630_27620.
- Isopentenyl phosphate + ATP + H+ <-> ADP + Isopentenyldiphosphate in the cytosol. Isopentenyl Phosphate Kinase (EC 2.7.4.-, 2.7.4.26), no gene assigned.
- Mevalonic acid + 2 NAD + CoA <-> 2 NADH + 2 H+ + HMG-CoA in the cytosol. (R)-Mevalonate:NAD+ oxidoreductase (CoA-acetylating) (EC 1.1.1.88), no gene assigned.

Genes: cdf:CD630_21360, cdf:CD630_27620, cdf:CD630_00480, cdc:CD196_1994, psim:KR76_10670, cdf:CD630_18180, tfr:BR63_04245, sth:STH1670, cdf:CD630_21280, sth:STH903, cdf:CD630_32720, mcol:MCOLE_v1c04920, cdf:CD630_12050, cdf:CD630_35660

Subsystem: Terpenoid backbone biosynthesis